# Cardiolipin Biosynthesis CL(8:0/20:0/23:0/25:0) (SMP0328454)

Organism: Mus musculus
Category: Metabolite Pathway / Metabolic

## Description
Cardiolipin (CL) is an important component of the inner mitochondrial membrane where it constitutes about 20% of the total lipid composition. It is essential for the optimal function of numerous enzymes that are involved in mitochondrial energy metabolism (Wikipedia). Cardiolipin biosynthesis occurs mainly in the mitochondria, but there also exists an alternative synthesis route for CDP-diacylglycerol that takes place in the endoplasmic reticulum. This second route may supplement this pathway. All membrane-localized enzymes are coloured dark green in the image. First, dihydroxyacetone phosphate (or glycerone phosphate) from glycolysis is used by the cytosolic enzyme glycerol-3-phosphate dehydrogenase [NAD(+)] to synthesize sn-glycerol 3-phosphate. Second, the mitochondrial outer membrane enzyme glycerol-3-phosphate acyltransferase esterifies an acyl-group to the sn-1 position of sn-glycerol 3-phosphate to form 1-acyl-sn-glycerol 3-phosphate (lysophosphatidic acid or LPA). Third, the enzyme 1-acyl-sn-glycerol-3-phosphate acyltransferase converts LPA into phosphatidic acid (PA or 1,2-diacyl-sn-glycerol 3-phosphate) by esterifying an acyl-group to the sn-2 position of the glycerol backbone. PA is then transferred to the inner mitochondrial membrane to continue cardiolipin synthesis. Fourth, magnesium-dependent phosphatidate cytidylyltransferase catalyzes the conversion of PA into CDP-diacylglycerol. Fifth, CDP-diacylglycerol--glycerol-3-phosphate 3-phosphatidyltransferase synthesizes phosphatidylglycerophosphate (PGP). Sixth, phosphatidylglycerophosphatase and protein-tyrosine phosphatase dephosphorylates PGP to form phosphatidylglycerol (PG). Last, cardiolipin synthase catalyzes the synthesis of cardiolipin by transferring a phosphatidyl group from a second CDP-diacylglycerol to PG. It requires a divalent metal cation cofactor.

## Metabolites
Coenzyme A; Cytidine monophosphate; Cytidine triphosphate; Dihydroxyacetone phosphate; Eicosanoyl-CoA; Glycerol 3-phosphate; Hydrogen Ion; LysoPA(8:0/0:0); NAD; NADH; Octanoyl-CoA; PA(8:0/20:0); PG(16:0/16:0); Phosphate; Pyrophosphate; Water

## References
PMID 3027100, PMID 3755721, PMID 3015943, PMID 1721057, PMID 16682971, PMID 16141072